Taurine and hypotaurine metabolism in Klebsiella variicola (strain At-22)
Subsystem of Path2Models BMID000000141121, a genome-scale metabolic model of Klebsiella variicola (strain At-22). It holds 9 reactions and 27 genes.
The model assigns no subsystems; reactions are grouped by the KEGG pathway of their KEGG reaction, so a group may be only a fragment of its pathway. Arrows are two-way because the pipeline did not curate directions.

reaction | equation | compartment | EC | gene rule | PMID
Taurine, 2-oxoglutarate:O2 oxidoreductase (sulfite-forming) | CO(2) + ammonioacetaldehyde + succinate(2-) + HSO(3)(-) ⇌ 2-oxoglutarate + taurine + dioxygen | intracellular | 1.14.11.17 | Kvar_4068 or MetaCyc_GHXG_4134_MONOMER | -
L-glutamate:NAD+ oxidoreductase (deaminating) | H2O + NAD(+) + L-glutamate ⇌ H(+) + NADH(2-) + NH4(+) + 2-oxoglutarate | intracellular | 1.4.1.2, 1.4.1.3, 1.4.1.4 | Kvar_2867 or Kvar_4117 or Kvar_3104 or Kvar_0474 or Kvar_0475 or Kvar_1674 or Kvar_3162 or Kvar_3421 or Kvar_4111 | -
taurine:2-oxoglutarate aminotransferase | 2-oxoglutarate + taurine ⇌ sulfoacetaldehyde + L-glutamate | intracellular | 2.6.1.55 | Kvar_3796 | -
isethionate:NADP+ oxidoreductase | H(+) + sulfoacetaldehyde + NADPH ⇌ 2-hydroxyethane-1-sulfonate + NADP(+) | intracellular | 1.1.1.313, 1.1.1.- | Kvar_3797 | -
L-Alanine:NAD+ oxidoreductase (deaminating) | H2O + L-alanine zwitterion + NAD(+) ⇌ H(+) + NADH(2-) + NH4(+) + pyruvate | intracellular | 1.4.1.1 | Kvar_1373 | -
L-Cysteine:oxygen oxidoreductase | H(+) + 3-sulfino-L-alanine ⇌ dioxygen + L-cysteine zwitterion | intracellular | 1.13.11.20 | MetaCyc_GHXG_2206_MONOMER | -
(5-L-glutamyl)-peptide:taurine 5-glutamyltransferase | taurine + (5-L-Glutamyl)-peptide ⇌ a peptide + 5-Glutamyl-taurine | intracellular | 2.3.2.2 | Kvar_0293 or Kvar_2544 | -
acetyl-CoA:phosphate acetyltransferase | CoA + acetyl phosphate(2-) ⇌ acetyl-CoA(4-) + phosphate | intracellular | 2.3.1.8 | Kvar_1366 or Kvar_4523 or Kvar_1263 or MetaCyc_GHXG_1289_MONOMER or MetaCyc_GHXG_1399_MONOMER | -
ATP:acetate phosphotransferase | acetyl phosphate(2-) + ADP ⇌ acetate + ATP | intracellular | 2.7.2.1, 2.7.2.15 | Kvar_0848 or Kvar_1367 or MetaCyc_GHXG_862_MONOMER or MetaCyc_GHXG_1400_MONOMER or MetaCyc_GHXG_1953_MONOMER | -